Folate Metabolism in an organism or community that the file does not name
Subsystem of EromaleaeSJ2008 (maureencarey/paradigm), a genome-scale metabolic model of an organism or community that the file does not name. It holds 4 reactions and 3 genes.
The model file names no subsystems; reactions are grouped by the subsystem or pathway that their identifiers have in BiGG, VMH, KEGG or MetaCyc, so a group may be only a fragment of its pathway.

1. Tetrahydrofolate aminomethyltransferase (THFAT), EC 2.1.2.10
   H2O + 5,10-Methenyltetrahydrofolate → 5-Formyltetrahydrofolate + H+  (cytoplasm)
   Genes: EROM_011260-t26_1-p1

2. TetrahydrofolateL glutamate gamma ligase  ADP forming (THFGLUS), EC 6.3.2.17
   ATP + L-Glutamate + 5,6,7,8-Tetrahydrofolate → ADP + H+ + Phosphate + Tetrahydrofolyl Glu 2 C24H27N8O9  (cytoplasm)
   Genes: EROM_061610-t26_1-p1

3. Folylpolyglutamate synthetase TM (FPGS_tm), EC 6.3.2.17
   4 ATP + 4 L-Glutamate + 5,6,7,8-Tetrahydrofolate → 4 ADP + 4 H+ + 4 Phosphate + Tetrahydrofolyl Glu 2 C24H27N8O9  (cytoplasm)
   Genes: EROM_061610-t26_1-p1

4. Folate reductase (FOLR2), EC 1.5.1.3
   Folate + NADPH → 7,8-Dihydrofolate + NADP+  (cytoplasm)
   Genes: EROM_011280-t26_1-p1

Genes: EROM_011260-t26_1-p1, EROM_061610-t26_1-p1, EROM_011280-t26_1-p1